A KEGG organism pathway
Organism: Dehalococcoides mccartyi BAV1 (Prokaryotes > Bacteria > Chloroflexota > Dehalococcoides)
Projected from a reference pathway through KEGG orthologs, so not all of it need apply to this organism.

Reaction sequence 1:
(1) D-Fructose 6-phosphate + D-Glyceraldehyde 3-phosphate <=> D-Erythrose 4-phosphate + D-Xylulose 5-phosphate (R01067, EC 2.2.1.1). Catalysed by transketolase: DehaBAV1_0616.
(2) D-Erythrose 4-phosphate + D-Fructose 6-phosphate <=> Sedoheptulose 7-phosphate + D-Glyceraldehyde 3-phosphate. Sedoheptulose 7-phosphate + D-Glyceraldehyde 3-phosphate <=> D-Erythrose 4-phosphate + D-Fructose 6-phosphate (R08575, EC 2.2.1.2). Catalysed by transaldolase: DehaBAV1_1216.
(3) Sedoheptulose 7-phosphate + D-Glyceraldehyde 3-phosphate <=> D-Ribose 5-phosphate + D-Xylulose 5-phosphate (R01641, EC 2.2.1.1). Catalysed by transketolase: DehaBAV1_0616.
(4) D-Xylulose 5-phosphate <=> D-Ribulose 5-phosphate. D-Ribulose 5-phosphate <=> D-Xylulose 5-phosphate (R01529, EC 5.1.3.1). Catalysed by ribulose-phosphate 3-epimerase: DehaBAV1_0614.
(5) D-Ribulose 5-phosphate <=> D-Ribose 5-phosphate. D-Ribose 5-phosphate <=> D-Ribulose 5-phosphate (R01056, EC 5.3.1.6). Catalysed by ribose 5-phosphate isomerase B: DehaBAV1_0615.

Reaction sequence 2 (genes listed for only part of it):
(1) CO2 + D-Ribulose 1,5-bisphosphate <=> 3-Phospho-D-glycerate. Reaction R00024. No gene is listed for this step.
(2) 3-Phospho-D-glycerate <=> 3-Phospho-D-glyceroyl phosphate. ATP + 3-Phospho-D-glycerate <=> ADP + 3-Phospho-D-glyceroyl phosphate (R01512, EC 2.7.2.3). Catalysed by phosphoglycerate kinase: DehaBAV1_0674.
(3) 3-Phospho-D-glyceroyl phosphate <=> D-Glyceraldehyde 3-phosphate. D-Glyceraldehyde 3-phosphate + Orthophosphate + NAD+ <=> 3-Phospho-D-glyceroyl phosphate + NADH + H+ (R01061, EC 1.2.1.12). Catalysed by glyceraldehyde 3-phosphate dehydrogenase (phosphorylating): DehaBAV1_0565.
(4) D-Glyceraldehyde 3-phosphate <=> Glycerone phosphate (R01015, EC 5.3.1.1). Catalysed by triosephosphate isomerase (TIM): DehaBAV1_0672.
(5) D-Glyceraldehyde 3-phosphate + Glycerone phosphate <=> D-Fructose 1,6-bisphosphate. D-Fructose 1,6-bisphosphate <=> Glycerone phosphate + D-Glyceraldehyde 3-phosphate (R01068, EC 4.1.2.13). Catalysed by fructose 1,6-bisphosphate aldolase/phosphatase: DehaBAV1_1034.
(6) D-Fructose 1,6-bisphosphate <=> D-Fructose 6-phosphate. D-Fructose 1,6-bisphosphate + H2O <=> D-Fructose 6-phosphate + Orthophosphate (R00762, EC 3.1.3.11). Catalysed by fructose 1,6-bisphosphate aldolase/phosphatase: DehaBAV1_1034.
(7) D-Fructose 6-phosphate + D-Glyceraldehyde 3-phosphate <=> D-Erythrose 4-phosphate + D-Xylulose 5-phosphate. Reaction R01067 (DehaBAV1_0616), as in step 1 of reaction sequence 1.
(8) D-Erythrose 4-phosphate + Glycerone phosphate <=> Sedoheptulose 1,7-bisphosphate. Reaction R01829. No gene is listed for this step.
(9) From the product of step 7: D-Erythrose 4-phosphate + D-Fructose 6-phosphate <=> Sedoheptulose 7-phosphate + D-Glyceraldehyde 3-phosphate. Reaction R08575 (DehaBAV1_1216), as in step 2 of reaction sequence 1.
(10) From the product of step 8: Sedoheptulose 1,7-bisphosphate <=> Sedoheptulose 7-phosphate. Reaction R01845. No gene is listed for this step.
(11) Sedoheptulose 7-phosphate + D-Glyceraldehyde 3-phosphate <=> D-Ribose 5-phosphate + D-Xylulose 5-phosphate. Reaction R01641 (DehaBAV1_0616), as in step 3 of reaction sequence 1.
(12) D-Ribose 5-phosphate <=> D-Ribulose 5-phosphate. Reaction R01056 (DehaBAV1_0615), as in step 5 of reaction sequence 1.
(13) From the product of step 11: D-Xylulose 5-phosphate <=> D-Ribulose 5-phosphate. Reaction R01529 (DehaBAV1_0614), as in step 4 of reaction sequence 1.
(14) D-Ribulose 5-phosphate <=> D-Ribulose 1,5-bisphosphate. Reaction R01523. No gene is listed for this step.

Reaction sequence 3 (genes listed for only part of it):
(1) beta-D-Glucose 6-phosphate <=> D-Glucono-1,5-lactone 6-phosphate. Reaction R02736 or R10907. No gene is listed for this step.
(2) D-Glucono-1,5-lactone 6-phosphate <=> 6-Phospho-D-gluconate. Reaction R02035. No gene is listed for this step.
(3) 6-Phospho-D-gluconate <=> D-Ribulose 5-phosphate. Reaction R01528 or R10221. No gene is listed for this step.
(4) D-Ribulose 5-phosphate <=> D-Xylulose 5-phosphate. Reaction R01529 (DehaBAV1_0614), as in step 4 of reaction sequence 1.
(5) From the product of step 3: D-Ribulose 5-phosphate <=> D-Ribose 5-phosphate. Reaction R01056 (DehaBAV1_0615), as in step 5 of reaction sequence 1.
(6) D-Ribose 5-phosphate + D-Xylulose 5-phosphate <=> Sedoheptulose 7-phosphate + D-Glyceraldehyde 3-phosphate. Reaction R01641 (DehaBAV1_0616), as in step 3 of reaction sequence 1.
(7) Sedoheptulose 7-phosphate + D-Glyceraldehyde 3-phosphate <=> D-Erythrose 4-phosphate + D-Fructose 6-phosphate. Reaction R08575 (DehaBAV1_1216), as in step 2 of reaction sequence 1.
(8) D-Erythrose 4-phosphate + D-Xylulose 5-phosphate <=> D-Fructose 6-phosphate + D-Glyceraldehyde 3-phosphate. Reaction R01067 (DehaBAV1_0616), as in step 1 of reaction sequence 1.
(9) D-Fructose 6-phosphate <=> alpha-D-Glucose 6-phosphate. alpha-D-Glucose 6-phosphate <=> D-Fructose 6-phosphate (R13199, EC 5.3.1.9). Catalysed by glucose/mannose-6-phosphate isomerase: DehaBAV1_0485.
(10) alpha-D-Glucose 6-phosphate <=> beta-D-Glucose 6-phosphate (R02739, EC 5.3.1.9). Catalysed by glucose/mannose-6-phosphate isomerase: DehaBAV1_0485.

Reaction sequence 4 (genes listed for only part of it):
(1) Acetyl-CoA <=> Pyruvate. 2 Reduced ferredoxin + Acetyl-CoA + CO2 + 2 H+ <=> 2 Oxidized ferredoxin + Pyruvate + CoA (R01196, EC 1.2.7.1). Catalysed by pyruvate ferredoxin oxidoreductase alpha subunit: DehaBAV1_0658; pyruvate ferredoxin oxidoreductase beta subunit: DehaBAV1_0659; pyruvate ferredoxin oxidoreductase delta subunit: DehaBAV1_0657; pyruvate ferredoxin oxidoreductase gamma subunit: DehaBAV1_0656.
(2) Pyruvate <=> Oxaloacetate. ATP + Pyruvate + HCO3- <=> ADP + Orthophosphate + Oxaloacetate (R00344, EC 6.4.1.1). Catalysed by pyruvate carboxylase subunit A: DehaBAV1_0249; pyruvate carboxylase subunit B: DehaBAV1_0250.
(3) Oxaloacetate <=> (S)-Malate. (S)-Malate + NAD+ <=> Oxaloacetate + NADH + H+ (R00342, EC 1.1.1.37). Catalysed by malate dehydrogenase: DehaBAV1_0428.
(4) (S)-Malate <=> Fumarate. (S)-Malate <=> Fumarate + H2O (R01082, EC 4.2.1.2). Catalysed by fumarate hydratase subunit alpha: DehaBAV1_0430; fumarate hydratase subunit beta: DehaBAV1_0431.
(5) Fumarate <=> Succinate. Reaction R10660. No gene is listed for this step.
(6) Succinate <=> Succinyl-CoA. Reaction R00405. No gene is listed for this step.
(7) Succinyl-CoA <=> 2-Oxoglutarate. Reaction R01197. No gene is listed for this step.

Further reactions:
  Pyruvate <=> Phosphoenolpyruvate. ATP + Pyruvate + H2O <=> AMP + Phosphoenolpyruvate + Orthophosphate (R00199, EC 2.7.9.2). Catalysed by pyruvate, water dikinase: DehaBAV1_0529.
  Oxaloacetate + Acetyl-CoA <=> Citrate. Citrate + CoA <=> Acetyl-CoA + H2O + Oxaloacetate (R00351, EC 2.3.3.3). Catalysed by citrate (Re)-synthase: DehaBAV1_1360.
  2-Oxoglutarate <=> L-Glutamate. L-Glutamate + NADP+ + H2O <=> 2-Oxoglutarate + Ammonia + NADPH + H+ (R00248, EC 1.4.1.13). Catalysed by glutamate synthase (NADPH) small chain: DehaBAV1_0035.
  Glycine <=> L-Serine. 5,10-Methylenetetrahydrofolate + Glycine + H2O <=> Tetrahydrofolate + L-Serine (R00945, EC 2.1.2.1). Catalysed by glycine hydroxymethyltransferase: DehaBAV1_0413.
  2-Phospho-D-glycerate <=> Phosphoenolpyruvate. 2-Phospho-D-glycerate <=> Phosphoenolpyruvate + H2O (R00658, EC 4.2.1.11). Catalysed by enolase 1/2/3: DehaBAV1_0568.
  Phenylacetic acid <=> Phenylacetyl-CoA. ATP + Phenylacetic acid + CoA <=> AMP + Diphosphate + Phenylacetyl-CoA (R02539, EC 6.2.1.30). Catalysed by phenylacetate-CoA ligase: DehaBAV1_0902.
  Coenzyme M 7-mercaptoheptanoylthreonine-phosphate heterodisulfide <=> Coenzyme B + Coenzyme M. Coenzyme B + Coenzyme M + 2 Reduced ferredoxin + 2 H+ <=> Coenzyme M 7-mercaptoheptanoylthreonine-phosphate heterodisulfide + 2 Oxidized ferredoxin + 2 Hydrogen (R11943, EC 1.8.98.5). Catalysed by F420-non-reducing hydrogenase large subunit: DehaBAV1_0588; F420-non-reducing hydrogenase small subunit: DehaBAV1_0587.
  Acetate <=> Acetyl-CoA. ATP + Acetate + CoA <=> AMP + Diphosphate + Acetyl-CoA (R00235, EC 6.2.1.1). Catalysed by acetyl-CoA synthetase: DehaBAV1_1019.
  Acetyl-CoA <=> 5-Methyl-5,6,7,8-tetrahydromethanopterin. Acetyl-CoA + 5,6,7,8-Tetrahydromethanopterin <=> CoA + 5-Methyl-5,6,7,8-tetrahydromethanopterin + CO (R09096). Catalysed by acetyl-CoA decarbonylase/synthase, CODH/ACS complex subunit delta: DehaBAV1_0636; acetyl-CoA decarbonylase/synthase, CODH/ACS complex subunit gamma: DehaBAV1_0634.
  CO2 <=> CO. CO + H2O + 2 Oxidized ferredoxin <=> CO2 + 2 Reduced ferredoxin + 2 H+ (R07157, EC 1.2.7.4). Catalysed by anaerobic carbon-monoxide dehydrogenase iron sulfur subunit: DehaBAV1_0962.
  Formate + Tetrahydrofolate <=> 10-Formyltetrahydrofolate. Tetrahydrofolate + Formate + ATP <=> ADP + Orthophosphate + 10-Formyltetrahydrofolate (R00943, EC 6.3.4.3). Catalysed by formate--tetrahydrofolate ligase: DehaBAV1_0640.
  10-Formyltetrahydrofolate <=> 5,10-Methenyltetrahydrofolate. 5,10-Methenyltetrahydrofolate + H2O <=> 10-Formyltetrahydrofolate + H+ (R01655, EC 3.5.4.9). Catalysed by methylenetetrahydrofolate dehydrogenase (NADP+) / methenyltetrahydrofolate cyclohydrolase: DehaBAV1_0637.
  5,10-Methenyltetrahydrofolate <=> 5,10-Methylenetetrahydrofolate. 5,10-Methylenetetrahydrofolate + NADP+ <=> 5,10-Methenyltetrahydrofolate + NADPH (R01220, EC 1.5.1.5). Catalysed by methylenetetrahydrofolate dehydrogenase (NADP+) / methenyltetrahydrofolate cyclohydrolase: DehaBAV1_0637.
  Acetyl-CoA + Tetrahydrofolate <=> CO + 5-Methyltetrahydrofolate. Tetrahydrofolate + Acetyl-CoA <=> 5-Methyltetrahydrofolate + CoA + CO (R10243, EC 2.3.1.169). Catalysed by acetyl-CoA decarbonylase/synthase, CODH/ACS complex subunit delta: DehaBAV1_0636; acetyl-CoA decarbonylase/synthase, CODH/ACS complex subunit gamma: DehaBAV1_0634; acetyl-CoA synthase: DehaBAV1_0635.
  (2R)-3-Sulfolactate <=> 3-Sulfopyruvate. (2R)-3-Sulfolactate + NAD+ <=> 3-Sulfopyruvate + NADH + H+ (R07136, EC 1.1.1.37). Catalysed by malate dehydrogenase: DehaBAV1_0428.
  L-Aspartate <=> 4-Phospho-L-aspartate. ATP + L-Aspartate <=> ADP + 4-Phospho-L-aspartate (R00480, EC 2.7.2.4). Catalysed by aspartate kinase: DehaBAV1_1378.
  4-Phospho-L-aspartate <=> L-Aspartate 4-semialdehyde. L-Aspartate 4-semialdehyde + Orthophosphate + NADP+ <=> 4-Phospho-L-aspartate + NADPH + H+ (R02291, EC 1.2.1.11). Catalysed by aspartate-semialdehyde dehydrogenase: DehaBAV1_0863.
  D-Fructose 6-phosphate <=> D-Fructose 1,6-bisphosphate. ATP + D-Fructose 6-phosphate <=> ADP + D-Fructose 1,6-bisphosphate (R00756, EC 2.7.1.11). Catalysed by 6-phosphofructokinase 2: DehaBAV1_1157.
  CO <=> Acetyl-CoA. Acetyl-CoA + Tetrahydrosarcinapterin <=> CoA + 5-Methyl-H4SPT + CO (R10219). Catalysed by acetyl-CoA decarbonylase/synthase, CODH/ACS complex subunit delta: DehaBAV1_0636; acetyl-CoA decarbonylase/synthase, CODH/ACS complex subunit gamma: DehaBAV1_0634.
  L-Glutamate <=> L-Glutamine. 2 L-Glutamate + NADP+ <=> L-Glutamine + 2-Oxoglutarate + NADPH + H+ (R00114, EC 1.4.1.13). Catalysed by glutamate synthase (NADPH) small chain: DehaBAV1_0035.
  L-Glutamate <=> L-Glutamyl-tRNA(Glu). tRNA(Glu) + L-Glutamate + ATP <=> L-Glutamyl-tRNA(Glu) + Diphosphate + AMP (R05578, EC 6.1.1.17). Catalysed by glutamyl-tRNA synthetase: DehaBAV1_1176.
  Isocitrate <=> 2-Oxoglutarate. Isocitrate + NAD+ <=> 2-Oxoglutarate + CO2 + NADH + H+ (R00709, EC 1.1.1.41). Catalysed by isocitrate dehydrogenase (NAD+): DehaBAV1_0427.
  3-Phospho-D-glycerate <=> 3-Phosphonooxypyruvate. 3-Phospho-D-glycerate + NAD+ <=> 3-Phosphonooxypyruvate + NADH + H+ (R01513, EC 1.1.1.95). Catalysed by D-3-phosphoglycerate dehydrogenase / 2-oxoglutarate reductase: DehaBAV1_0574.
  Glycerone phosphate <=> Methylglyoxal. Glycerone phosphate <=> Methylglyoxal + Orthophosphate (R01016, EC 4.2.3.3). Catalysed by methylglyoxal synthase: DehaBAV1_0233, DehaBAV1_1322.
  D-Ribose 5-phosphate <=> 5-Phospho-alpha-D-ribose 1-diphosphate. ATP + D-Ribose 5-phosphate <=> AMP + 5-Phospho-alpha-D-ribose 1-diphosphate (R01049, EC 2.7.6.1). Catalysed by ribose-phosphate pyrophosphokinase: DehaBAV1_0412.
  L-Serine <=> O-Acetyl-L-serine. L-Serine + Acetyl-CoA <=> O-Acetyl-L-serine + CoA (R00586, EC 2.3.1.30). Catalysed by serine O-acetyltransferase: DehaBAV1_1336.
  Hydrogen sulfide + O-Acetyl-L-serine <=> Acetate + L-Cysteine. O-Acetyl-L-serine + Hydrogen sulfide <=> L-Cysteine + Acetate (R00897, EC 2.5.1.47). Catalysed by cysteine synthase: DehaBAV1_0964.
  L-Serine <=> 5,10-Methylenetetrahydromethanopterin. L-Serine + 5,6,7,8-Tetrahydromethanopterin <=> 5,10-Methylenetetrahydromethanopterin + Glycine + H2O (R09099, EC 2.1.2.1). Catalysed by glycine hydroxymethyltransferase: DehaBAV1_0413.
  2-Phospho-D-glycerate <=> 3-Phospho-D-glycerate (R01518, EC 5.4.2.12). Catalysed by 2,3-bisphosphoglycerate-independent phosphoglycerate mutase: DehaBAV1_0673, DehaBAV1_1380.
  alpha-D-Glucose 6-phosphate <=> beta-D-Fructose 6-phosphate (R02740, EC 5.3.1.9). Catalysed by glucose/mannose-6-phosphate isomerase: DehaBAV1_0485.
  Formate <=> CO2. Formate + NAD+ <=> H+ + CO2 + NADH (R00519, EC 1.17.1.9). Catalysed by formate dehydrogenase major subunit: DehaBAV1_0165; formate dehydrogenase iron-sulfur subunit: DehaBAV1_0256.
  Coenzyme F420 <=> Reduced coenzyme F420. Coenzyme F420 + Hydrogen <=> Reduced coenzyme F420 (R03025, EC 1.12.98.1). Catalysed by coenzyme F420 hydrogenase subunit beta: DehaBAV1_0139; coenzyme F420 hydrogenase subunit delta: DehaBAV1_0589.
  2-Dehydro-3-deoxy-D-gluconate <=> (4S)-4,6-Dihydroxy-2,5-dioxohexanoate. 2-Dehydro-3-deoxy-D-gluconate + NAD+ <=> (4S)-4,6-Dihydroxy-2,5-dioxohexanoate + NADH + H+ (R01542, EC 1.1.1.127). Catalysed by 2-dehydro-3-deoxy-D-gluconate 5-dehydrogenase: DehaBAV1_0666.
  L-Aspartate 4-semialdehyde <=> (2S,4S)-4-Hydroxy-2,3,4,5-tetrahydrodipicolinate. L-Aspartate 4-semialdehyde + Pyruvate <=> (2S,4S)-4-Hydroxy-2,3,4,5-tetrahydrodipicolinate + H2O (R10147, EC 4.3.3.7). Catalysed by 4-hydroxy-tetrahydrodipicolinate synthase: DehaBAV1_0864.
  Ammonia <=> L-Glutamine. ATP + L-Glutamate + Ammonia <=> ADP + Orthophosphate + L-Glutamine (R00253, EC 6.3.1.2). Catalysed by glutamine synthetase: DehaBAV1_0952.
  D-Fructose 1-phosphate <=> Glycerone phosphate. D-Fructose 1-phosphate <=> Glycerone phosphate + D-Glyceraldehyde (R02568, EC 4.1.2.13). Catalysed by fructose 1,6-bisphosphate aldolase/phosphatase: DehaBAV1_1034.
  beta-D-Glucose <=> beta-D-Glucose 6-phosphate. ATP + beta-D-Glucose <=> ADP + beta-D-Glucose 6-phosphate (R01600, EC 2.7.1.2). Catalysed by glucokinase: DehaBAV1_0046.
  alpha-D-Glucose <=> alpha-D-Glucose 6-phosphate. ATP + alpha-D-Glucose <=> ADP + alpha-D-Glucose 6-phosphate (R01786, EC 2.7.1.2). Catalysed by glucokinase: DehaBAV1_0046.
  Benzoyl phosphate <=> Benzoate. Benzoyl phosphate + H2O <=> Benzoate + Orthophosphate (R01421, EC 3.6.1.7). Catalysed by acylphosphatase: DehaBAV1_0910.
  O-Phospho-L-homoserine <=> L-Threonine. O-Phospho-L-homoserine + H2O <=> L-Threonine + Orthophosphate (R01466, EC 4.2.3.1). Catalysed by threonine synthase: DehaBAV1_1015.
  L-Threonine <=> Glycine. L-Threonine <=> Glycine + Acetaldehyde (R00751, EC 4.1.2.48). Catalysed by threonine aldolase: DehaBAV1_0218.
  L-Homoserine <=> L-Aspartate 4-semialdehyde. L-Homoserine + NAD+ <=> L-Aspartate 4-semialdehyde + NADH + H+ (R01773, EC 1.1.1.3). Catalysed by homoserine dehydrogenase: DehaBAV1_1016.
  L-Homoserine <=> L-Aspartate 4-semialdehyde. L-Homoserine + NADP+ <=> L-Aspartate 4-semialdehyde + NADPH + H+ (R01775, EC 1.1.1.3). Catalysed by homoserine dehydrogenase: DehaBAV1_1016.
  LL-2,6-Diaminoheptanedioate <=> meso-2,6-Diaminoheptanedioate (R02735, EC 5.1.1.7). Catalysed by diaminopimelate epimerase: DehaBAV1_0670.
  meso-2,6-Diaminoheptanedioate <=> L-Lysine. meso-2,6-Diaminoheptanedioate <=> L-Lysine + CO2 (R00451, EC 4.1.1.20). Catalysed by diaminopimelate decarboxylase: DehaBAV1_0510.
  L-Fuculose 1-phosphate <=> (S)-Lactaldehyde + Glycerone phosphate. L-Fuculose 1-phosphate <=> Glycerone phosphate + (S)-Lactaldehyde (R02262, EC 4.1.2.17). Catalysed by L-fuculose-phosphate aldolase: DehaBAV1_1385.
  D-Allose 6-phosphate <=> D-Allulose 6-phosphate (R09030, EC 5.3.1.6). Catalysed by ribose 5-phosphate isomerase B: DehaBAV1_0615.
  2,3,4,5-Tetrahydrodipicolinate <=> (2S,4S)-4-Hydroxy-2,3,4,5-tetrahydrodipicolinate. 2,3,4,5-Tetrahydrodipicolinate + NAD+ + H2O <=> (2S,4S)-4-Hydroxy-2,3,4,5-tetrahydrodipicolinate + NADH + H+ (R04198, EC 1.17.1.8). Catalysed by 4-hydroxy-tetrahydrodipicolinate reductase: DehaBAV1_0862.
  2,3,4,5-Tetrahydrodipicolinate <=> (2S,4S)-4-Hydroxy-2,3,4,5-tetrahydrodipicolinate. 2,3,4,5-Tetrahydrodipicolinate + NADP+ + H2O <=> (2S,4S)-4-Hydroxy-2,3,4,5-tetrahydrodipicolinate + NADPH + H+ (R04199, EC 1.17.1.8). Catalysed by 4-hydroxy-tetrahydrodipicolinate reductase: DehaBAV1_0862.
  N-Succinyl-LL-2,6-diaminoheptanedioate <=> N-Succinyl-2-L-amino-6-oxoheptanedioate. N-Succinyl-LL-2,6-diaminoheptanedioate + 2-Oxoglutarate <=> N-Succinyl-2-L-amino-6-oxoheptanedioate + L-Glutamate (R04475, EC 2.6.1.17). Catalysed by acetylornithine/N-succinyldiaminopimelate aminotransferase: DehaBAV1_1069.
  2,4-Diamino-6-nitrotoluene <=> 2,4-Diamino-6-hydroxylaminotoluene (R08034, EC 1.12.99.6, 1.2.7.1). Catalysed by pyruvate ferredoxin oxidoreductase alpha subunit: DehaBAV1_0658; pyruvate ferredoxin oxidoreductase beta subunit: DehaBAV1_0659; pyruvate ferredoxin oxidoreductase delta subunit: DehaBAV1_0657; pyruvate ferredoxin oxidoreductase gamma subunit: DehaBAV1_0656; anaerobic carbon-monoxide dehydrogenase iron sulfur subunit: DehaBAV1_0962; hydrogenase small subunit: DehaBAV1_0257.

The pathway described above: Microbial metabolism in diverse environments - Dehalococcoides mccartyi BAV1
KEGG pathway deb01120
Class: Pathway map

Modules complete in this genome:
  Pentose phosphate pathway, non-oxidative phase, fructose-6P => ribose-5P (M00007)

Related pathways:
  Glycolysis / Gluconeogenesis; Citrate cycle (TCA cycle); Pentose phosphate pathway; Fructose and mannose metabolism; Purine metabolism; Glycine, serine and threonine metabolism; Lysine biosynthesis; Phenylalanine metabolism; Inositol phosphate metabolism; Pyruvate metabolism; Glyoxylate and dicarboxylate metabolism; Nitrotoluene degradation; Methane metabolism; Carbon fixation by Calvin cycle; Other carbon fixation pathways; Vitamin B6 metabolism; Nicotinate and nicotinamide metabolism; Nitrogen metabolism; Sulfur metabolism
